Pathway: Purine metabolism - Campylobacter jejuni subsp. jejuni MTVDSCj20
KEGG pathway cjv00230
Organism: Campylobacter jejuni subsp. jejuni MTVDSCj20 (Prokaryotes > Bacteria > Campylobacterota > Campylobacter)
Projected from a reference pathway through KEGG orthologs, so not all of it need apply to this organism.
Class: Metabolism > Nucleotide metabolism

[Guanine ribonucleotide biosynthesis, IMP => GDP,GTP (module M00050, complete in this genome)]
1. IMP => Xanthosine 5'-phosphate. IMP + NAD+ + H2O <=> Xanthosine 5'-phosphate + NADH + H+ (R01130, EC 1.1.1.205). Catalysed by IMP dehydrogenase: guaB (MTVDSCj20_1063).
2. Xanthosine 5'-phosphate => GMP. ATP + Xanthosine 5'-phosphate + Ammonia <=> AMP + Diphosphate + GMP (R01230, EC 6.3.5.2). Catalysed by GMP synthase (glutamine-hydrolysing): guaA (MTVDSCj20_1254). Alternatively: ATP + Xanthosine 5'-phosphate + L-Glutamine + H2O <=> AMP + Diphosphate + GMP + L-Glutamate (R01231, EC 6.3.5.2). Catalysed by GMP synthase (glutamine-hydrolysing): guaA.
3. GMP <=> GDP. ATP + GMP <=> ADP + GDP (R00332, EC 2.7.4.8). Catalysed by guanylate kinase: gmk (MTVDSCj20_1182).
4. GDP <=> GTP. ATP + GDP <=> ADP + GTP (R00330, EC 2.7.4.6). Catalysed by nucleoside-diphosphate kinase: ndk (MTVDSCj20_0304).

[Adenine ribonucleotide biosynthesis, IMP => ADP,ATP (module M00049, complete in this genome)]
1. IMP => N6-(1,2-Dicarboxyethyl)-AMP. GTP + IMP + L-Aspartate <=> GDP + Orthophosphate + N6-(1,2-Dicarboxyethyl)-AMP (R01135, EC 6.3.4.4). Catalysed by adenylosuccinate synthase: purA (MTVDSCj20_1463).
2. N6-(1,2-Dicarboxyethyl)-AMP => AMP. N6-(1,2-Dicarboxyethyl)-AMP <=> Fumarate + AMP (R01083, EC 4.3.2.2). Catalysed by adenylosuccinate lyase: purB (MTVDSCj20_0022).
3. AMP <=> ADP. ATP + AMP <=> 2 ADP (R00127, EC 2.7.4.3). Catalysed by adenylate kinase: adk (MTVDSCj20_0656).
4. ADP <=> ATP. ATP + NDP <=> ADP + Nucleoside triphosphate (R00331, EC 2.7.4.6). Catalysed by nucleoside-diphosphate kinase: ndk.

[Deoxyribonucleotide biosynthesis, ADP/GDP/CDP/UDP => dATP/dGTP/dCTP/dUTP (module M00053, complete in this genome)]
1. ADP => dADP. dADP + Thioredoxin disulfide + H2O <=> Thioredoxin + ADP (R02017, EC 1.17.4.1). Catalysed by ribonucleoside-diphosphate reductase alpha chain: nrdA (MTVDSCj20_0023); ribonucleoside-diphosphate reductase beta chain: nrdB (MTVDSCj20_0209).
2. dADP <=> dATP. ATP + dADP <=> ADP + dATP (R01137, EC 2.7.4.6). Catalysed by nucleoside-diphosphate kinase: ndk.
3. New starting compound: GDP => dGDP. dGDP + Thioredoxin disulfide + H2O <=> GDP + Thioredoxin (R02019, EC 1.17.4.1). Catalysed by ribonucleoside-diphosphate reductase alpha chain: nrdA; ribonucleoside-diphosphate reductase beta chain: nrdB.
4. dGDP <=> dGTP. ATP + dGDP <=> ADP + dGTP (R01857, EC 2.7.4.6). Catalysed by nucleoside-diphosphate kinase: ndk.
5. New starting compound: CDP => dCDP. dCDP + Thioredoxin disulfide + H2O <=> Thioredoxin + CDP (R02024, EC 1.17.4.1). Catalysed by ribonucleoside-diphosphate reductase alpha chain: nrdA; ribonucleoside-diphosphate reductase beta chain: nrdB.
6. dCDP => dCTP. ATP + dCDP <=> ADP + dCTP (R02326, EC 2.7.4.6). Catalysed by nucleoside-diphosphate kinase: ndk.
7. New starting compound: UDP => dUDP. dUDP + Thioredoxin disulfide + H2O <=> Thioredoxin + UDP (R02018, EC 1.17.4.1). Catalysed by ribonucleoside-diphosphate reductase alpha chain: nrdA; ribonucleoside-diphosphate reductase beta chain: nrdB.
8. dUDP => dUTP. ATP + dUDP <=> ADP + dUTP (R02331, EC 2.7.4.6). Catalysed by nucleoside-diphosphate kinase: ndk.

[De novo purine biosynthesis, PRPP + glutamine => IMP (module M00048, partly present)]
1. 5-Phospho-alpha-D-ribose 1-diphosphate + L-Glutamine => 5-Phosphoribosylamine. 5-Phosphoribosylamine + Diphosphate + L-Glutamate <=> L-Glutamine + 5-Phospho-alpha-D-ribose 1-diphosphate + H2O (R01072, EC 2.4.2.14). Catalysed by amidophosphoribosyltransferase: purF (MTVDSCj20_0188).
2. 5-Phosphoribosylamine => 5'-Phosphoribosylglycinamide. ATP + 5-Phosphoribosylamine + Glycine <=> ADP + Orthophosphate + 5'-Phosphoribosylglycinamide (R04144, EC 6.3.4.13). Catalysed by phosphoribosylamine---glycine ligase: purD (MTVDSCj20_1256).
3. 5'-Phosphoribosylglycinamide => 5'-Phosphoribosyl-N-formylglycinamide. 10-Formyltetrahydrofolate + 5'-Phosphoribosylglycinamide <=> Tetrahydrofolate + 5'-Phosphoribosyl-N-formylglycinamide (R04325, EC 2.1.2.2). Catalysed by phosphoribosylglycinamide formyltransferase 1: purN (MTVDSCj20_0179).
4. 5'-Phosphoribosyl-N-formylglycinamide => 2-(Formamido)-N1-(5'-phosphoribosyl)acetamidine. ATP + 5'-Phosphoribosyl-N-formylglycinamide + L-Glutamine + H2O <=> ADP + Orthophosphate + 2-(Formamido)-N1-(5'-phosphoribosyl)acetamidine + L-Glutamate (R04463, EC 6.3.5.3). Catalysed by phosphoribosylformylglycinamidine synthase subunit PurS: purS (MTVDSCj20_0533); phosphoribosylformylglycinamidine synthase subunit PurQ / glutaminase: purQ (MTVDSCj20_0534); phosphoribosylformylglycinamidine synthase subunit PurL: purL (MTVDSCj20_0963).
5. 2-(Formamido)-N1-(5'-phosphoribosyl)acetamidine => Aminoimidazole ribotide. ATP + 2-(Formamido)-N1-(5'-phosphoribosyl)acetamidine <=> ADP + Orthophosphate + Aminoimidazole ribotide (R04208, EC 6.3.3.1). Catalysed by phosphoribosylformylglycinamidine cyclo-ligase: purM (MTVDSCj20_1489).
6. Aminoimidazole ribotide => 5-Carboxyamino-1-(5-phospho-D-ribosyl)imidazole. Reaction R07404. No gene is listed for this step.
7. 5-Carboxyamino-1-(5-phospho-D-ribosyl)imidazole <=> 1-(5-Phospho-D-ribosyl)-5-amino-4-imidazolecarboxylate (R07405, EC 5.4.99.18). Catalysed by 5-(carboxyamino)imidazole ribonucleotide mutase: purE (MTVDSCj20_0724).
8. 1-(5-Phospho-D-ribosyl)-5-amino-4-imidazolecarboxylate <=> 1-(5'-Phosphoribosyl)-5-amino-4-(N-succinocarboxamide)-imidazole. ATP + 1-(5-Phospho-D-ribosyl)-5-amino-4-imidazolecarboxylate + L-Aspartate <=> ADP + Orthophosphate + 1-(5'-Phosphoribosyl)-5-amino-4-(N-succinocarboxamide)-imidazole (R04591, EC 6.3.2.6). Catalysed by phosphoribosylaminoimidazole-succinocarboxamide synthase: purC (MTVDSCj20_0532).
9. 1-(5'-Phosphoribosyl)-5-amino-4-(N-succinocarboxamide)-imidazole <=> 1-(5'-Phosphoribosyl)-5-amino-4-imidazolecarboxamide. 1-(5'-Phosphoribosyl)-5-amino-4-(N-succinocarboxamide)-imidazole <=> Fumarate + 1-(5'-Phosphoribosyl)-5-amino-4-imidazolecarboxamide (R04559, EC 4.3.2.2). Catalysed by adenylosuccinate lyase: purB.
10. 1-(5'-Phosphoribosyl)-5-amino-4-imidazolecarboxamide => 1-(5'-Phosphoribosyl)-5-formamido-4-imidazolecarboxamide. 10-Formyltetrahydrofolate + 1-(5'-Phosphoribosyl)-5-amino-4-imidazolecarboxamide <=> Tetrahydrofolate + 1-(5'-Phosphoribosyl)-5-formamido-4-imidazolecarboxamide (R04560, EC 2.1.2.3). Catalysed by phosphoribosylaminoimidazolecarboxamide formyltransferase / IMP cyclohydrolase: purH (MTVDSCj20_0961).
11. 1-(5'-Phosphoribosyl)-5-formamido-4-imidazolecarboxamide <=> IMP. IMP + H2O <=> 1-(5'-Phosphoribosyl)-5-formamido-4-imidazolecarboxamide (R01127, EC 3.5.4.10). Catalysed by phosphoribosylaminoimidazolecarboxamide formyltransferase / IMP cyclohydrolase: purH.

[Adenine ribonucleotide degradation, AMP => Urate (module M00958, partly present)]
1. AMP => IMP. Reaction R00181. No gene is listed for this step.
2. IMP => Inosine. IMP + H2O <=> Inosine + Orthophosphate (R01126, EC 3.1.3.5). Catalysed by 5'/3'-nucleotidase: surE (MTVDSCj20_0266).
3. From the substrate of step 1: AMP => Adenosine. AMP + H2O <=> Adenosine + Orthophosphate (R00183, EC 3.1.3.5). Catalysed by 5'/3'-nucleotidase: surE.
4. Adenosine => Inosine. Adenosine + H2O <=> Inosine + Ammonia (R01560, EC 3.5.4.4). Catalysed by purine-nucleoside/S-methyl-5'-thioadenosine phosphorylase / adenosine deaminase: MTVDSCj20_1222.
5. Inosine <=> Hypoxanthine. Inosine + Orthophosphate <=> Hypoxanthine + alpha-D-Ribose 1-phosphate (R01863, EC 2.4.2.1). Catalysed by purine-nucleoside/S-methyl-5'-thioadenosine phosphorylase / adenosine deaminase: MTVDSCj20_1222.
6. Hypoxanthine => Xanthine. Reaction R01768 or R01769. No gene is listed for this step.
7. Xanthine => Urate. Reaction R02103 or R02107. No gene is listed for this step.

[Guanine ribonucleotide degradation, GMP => Urate (module M00959, partly present)]
1. GMP => Guanosine. GMP + H2O <=> Guanosine + Orthophosphate (R01227, EC 3.1.3.5). Catalysed by 5'/3'-nucleotidase: surE.
2. Guanosine <=> Guanine. Guanosine + Orthophosphate <=> Guanine + alpha-D-Ribose 1-phosphate (R02147, EC 2.4.2.1). Catalysed by purine-nucleoside/S-methyl-5'-thioadenosine phosphorylase / adenosine deaminase: MTVDSCj20_1222.
3. Guanine => Xanthine. Reaction R01676. No gene is listed for this step.
4. Xanthine => Urate. Reaction R02103 or R02107. No gene is listed for this step.

[Further reactions]
* 5-Hydroxyisourate => 5-Hydroxy-2-oxo-4-ureido-2,5-dihydro-1H-imidazole-5-carboxylate. 5-Hydroxyisourate + H2O <=> 5-Hydroxy-2-oxo-4-ureido-2,5-dihydro-1H-imidazole-5-carboxylate (R06601, EC 3.5.2.17). Catalysed by 5-hydroxyisourate hydrolase: MTVDSCj20_0737.
* D-Ribose 5-phosphate => 5-Phospho-alpha-D-ribose 1-diphosphate. ATP + D-Ribose 5-phosphate <=> AMP + 5-Phospho-alpha-D-ribose 1-diphosphate (R01049, EC 2.7.6.1). Catalysed by ribose-phosphate pyrophosphokinase: prs (MTVDSCj20_0914).
* 1-(5'-Phosphoribosyl)-5-amino-4-imidazolecarboxamide <=> 5-Amino-4-imidazolecarboxyamide. 1-(5'-Phosphoribosyl)-5-amino-4-imidazolecarboxamide + Diphosphate <=> 5-Amino-4-imidazolecarboxyamide + 5-Phospho-alpha-D-ribose 1-diphosphate (R04378, EC 2.4.2.7). Catalysed by adenine phosphoribosyltransferase: apt (MTVDSCj20_0923).
* dAMP <=> dADP. ATP + dAMP <=> ADP + dADP (R01547, EC 2.7.4.3). Catalysed by adenylate kinase: adk.
* dAMP <=> Deoxyadenosine. dAMP + H2O <=> Deoxyadenosine + Orthophosphate (R02088, EC 3.1.3.5). Catalysed by 5'/3'-nucleotidase: surE.
* AMP <=> Adenine. AMP + Diphosphate <=> Adenine + 5-Phospho-alpha-D-ribose 1-diphosphate (R00190, EC 2.4.2.7). Catalysed by adenine phosphoribosyltransferase: apt.
* Adenosine <=> Adenine. Adenosine + Orthophosphate <=> Adenine + alpha-D-Ribose 1-phosphate (R01561, EC 2.4.2.1). Catalysed by purine-nucleoside/S-methyl-5'-thioadenosine phosphorylase / adenosine deaminase: MTVDSCj20_1222.
* Xanthine => Xanthosine 5'-phosphate. Xanthosine 5'-phosphate + Diphosphate <=> Xanthine + 5-Phospho-alpha-D-ribose 1-diphosphate (R02142, EC 2.4.2.22). Catalysed by xanthine phosphoribosyltransferase: MTVDSCj20_1351.
* Xanthosine 5'-phosphate => Xanthosine. Xanthosine 5'-phosphate + H2O <=> Xanthosine + Orthophosphate (R02719, EC 3.1.3.5). Catalysed by 5'/3'-nucleotidase: surE.
* ADP => P1,P4-Bis(5'-adenosyl)tetraphosphate. ADP + ATP <=> Orthophosphate + P1,P4-Bis(5'-adenosyl)tetraphosphate (R00126, EC 2.7.7.53). Catalysed by ATP adenylyltransferase: MTVDSCj20_0518.
* 3',5'-Cyclic AMP => AMP. 3',5'-Cyclic AMP + H2O <=> AMP (R00191, EC 3.1.4.17, 3.1.4.53). Catalysed by 3',5'-cyclic-AMP phosphodiesterase: MTVDSCj20_1654; 3',5'-cyclic-nucleotide phosphodiesterase: MTVDSCj20_0877.
* Guanine => GMP. GMP + Diphosphate <=> Guanine + 5-Phospho-alpha-D-ribose 1-diphosphate (R01229, EC 2.4.2.22). Catalysed by xanthine phosphoribosyltransferase: MTVDSCj20_1351.
* dGTP => dGMP. dGTP + H2O <=> dGMP + Diphosphate (R01855, EC 3.6.1.-). Catalysed by XTP/dITP diphosphohydrolase: MTVDSCj20_1355.
* dGMP <=> Deoxyguanosine. dGMP + H2O <=> Deoxyguanosine + Orthophosphate (R01968, EC 3.1.3.5). Catalysed by 5'/3'-nucleotidase: surE.
* dGMP <=> dGDP. ATP + dGMP <=> ADP + dGDP (R02090, EC 2.7.4.8). Catalysed by guanylate kinase: gmk.
* N6-Succino-2-amino-2'-deoxyadenylate => dZMP. N6-Succino-2-amino-2'-deoxyadenylate <=> dZMP + Fumarate (R12851, EC 4.3.2.2). Catalysed by adenylosuccinate lyase: purB.
* dZMP => dZDP. dZMP + ATP <=> dZDP + ADP (R12852, EC 2.7.4.8). Catalysed by guanylate kinase: gmk.
* dZDP => dZTP. dZDP + ATP <=> dZTP + ADP (R12853, EC 2.7.4.6). Catalysed by nucleoside-diphosphate kinase: ndk.
* GTP => Guanosine 3'-diphosphate 5'-triphosphate. ATP + GTP <=> AMP + Guanosine 3'-diphosphate 5'-triphosphate (R00429, EC 2.7.6.5). Catalysed by GTP diphosphokinase / guanosine-3',5'-bis(diphosphate) 3'-diphosphatase: spoT (MTVDSCj20_1277).
* Guanosine 3'-diphosphate 5'-triphosphate <=> Guanosine 3',5'-bis(diphosphate). Guanosine 3'-diphosphate 5'-triphosphate + H2O <=> Guanosine 3',5'-bis(diphosphate) + Orthophosphate (R03409, EC 3.6.1.11, 3.6.1.40). Catalysed by exopolyphosphatase / guanosine-5'-triphosphate,3'-diphosphate pyrophosphatase: gppA (MTVDSCj20_0325), MTVDSCj20_1243.
* Guanosine 3',5'-bis(diphosphate) <=> GDP. Guanosine 3',5'-bis(diphosphate) + H2O <=> GDP + Diphosphate (R00336, EC 3.1.7.2). Catalysed by GTP diphosphokinase / guanosine-3',5'-bis(diphosphate) 3'-diphosphatase: spoT.
* 3',5'-Cyclic GMP => GMP. 3',5'-Cyclic GMP + H2O <=> GMP (R01234, EC 3.1.4.17). Catalysed by 3',5'-cyclic-nucleotide phosphodiesterase: MTVDSCj20_0877.
* IDP <=> ITP. ATP + IDP <=> ADP + ITP (R00722, EC 2.7.4.6). Catalysed by nucleoside-diphosphate kinase: ndk.
* ITP => IMP. ITP + H2O <=> IMP + Diphosphate (R00720, EC 3.6.1.66). Catalysed by XTP/dITP diphosphohydrolase: MTVDSCj20_1355.
* alpha-D-Ribose 1-phosphate <=> D-Ribose 5-phosphate (R01057, EC 5.4.2.2). Catalysed by phosphomannomutase / phosphoglucomutase: MTVDSCj20_1383.
* XTP => Xanthosine 5'-phosphate. XTP + H2O <=> Xanthosine 5'-phosphate + Diphosphate (R02720, EC 3.6.1.66). Catalysed by XTP/dITP diphosphohydrolase: MTVDSCj20_1355.
* dIDP <=> dITP. ATP + dIDP <=> ADP + dITP (R03530, EC 2.7.4.6). Catalysed by nucleoside-diphosphate kinase: ndk.
* dITP => 2'-Deoxyinosine 5'-phosphate. dITP + H2O <=> 2'-Deoxyinosine 5'-phosphate + Diphosphate (R03531, EC 3.6.1.66). Catalysed by XTP/dITP diphosphohydrolase: MTVDSCj20_1355.
* 3'-AMP => Adenosine. 3'-AMP + H2O <=> Adenosine + Orthophosphate (R01562, EC 3.1.3.6). Catalysed by 5'/3'-nucleotidase: surE.
* Guanosine 3'-phosphate => Guanosine. Guanosine 3'-phosphate + H2O <=> Guanosine + Orthophosphate (R02148, EC 3.1.3.6). Catalysed by 5'/3'-nucleotidase: surE.
* Sulfate => Adenylyl sulfate. ATP + Sulfate <=> Diphosphate + Adenylyl sulfate (R00529, EC 2.7.7.4). Catalysed by sulfate adenylyltransferase: sat (MTVDSCj20_1566).
* Adenylyl sulfate => P1,P4-Bis(5'-adenosyl)tetraphosphate. Adenylyl sulfate + ATP <=> Sulfate + P1,P4-Bis(5'-adenosyl)tetraphosphate (R01618, EC 2.7.7.53). Catalysed by ATP adenylyltransferase: MTVDSCj20_0518.

[Modules complete in this genome]
* Adenine ribonucleotide biosynthesis, IMP => ADP,ATP (M00049)
* Guanine ribonucleotide biosynthesis, IMP => GDP,GTP (M00050)
* Deoxyribonucleotide biosynthesis, ADP/GDP/CDP/UDP => dATP/dGTP/dCTP/dUTP (M00053)
* PRPP biosynthesis, ribose-5P => PRPP (M00005)
